# Ubiquinone and other terpenoid-quinone biosynthesis - Synechococcus sp. KORDI-100
KEGG pathway synk00130
Organism: Synechococcus sp. KORDI-100 (Prokaryotes > Bacteria > Cyanobacteriota > Synechococcus)
Projected from a reference pathway through KEGG orthologs, so not all of it need apply to this organism.
Class: Metabolism > Metabolism of cofactors and vitamins

Ubiquinone (UQ), also called coenzyme Q, and plastoquinone (PQ) are electron carriers in oxidative phosphorylation and photosynthesis, respectively. The quinoid nucleus of ubiquinone is derived from the shikimate pathway; 4-hydroxybenzoate is directly formed from chorismate in bacteria, while it can be formed from either chorismate or tyrosine in yeast. The following biosynthesis of terpenoid moiety involves reactions of prenylation, decarboxylation, and three hydroxylations alternating with three methylations. The order of these reactions are somewhat different between bacteria and yeast. Phylloquinone (vitamin K1), menaquinone (vitamin K2), and tocopherol (vitamin E) are fat-soluble vitamins. Phylloquinone is a compound present in all photosynthetic plants serving as a cofactor for photosystem I-mediated electron transport. Menaquinone is an obligatory component of the electron-transfer pathway in bacteria.

Phylloquinone biosynthesis, chorismate (+ phytyl-PP) => phylloquinol (module M00932, partly present)
(1) Chorismate <=> Isochorismate (R01717, EC 5.4.4.2). Catalysed by menaquinone-specific isochorismate synthase: KR100_15050.
(2) Isochorismate => 2-Succinyl-5-enolpyruvyl-6-hydroxy-3-cyclohexene-1-carboxylate. Isochorismate + 2-Oxoglutarate <=> 2-Succinyl-5-enolpyruvyl-6-hydroxy-3-cyclohexene-1-carboxylate + CO2 (R08165, EC 2.2.1.9). Catalysed by 2-succinyl-5-enolpyruvyl-6-hydroxy-3-cyclohexene-1-carboxylate synthase: KR100_07930.
(3) 2-Succinyl-5-enolpyruvyl-6-hydroxy-3-cyclohexene-1-carboxylate => (1R,6R)-6-Hydroxy-2-succinylcyclohexa-2,4-diene-1-carboxylate. Reaction R08166. No gene is listed for this step.
(4) (1R,6R)-6-Hydroxy-2-succinylcyclohexa-2,4-diene-1-carboxylate => 2-Succinylbenzoate. 2-Succinylbenzoate + H2O <=> (1R,6R)-6-Hydroxy-2-succinylcyclohexa-2,4-diene-1-carboxylate (R04031, EC 4.2.1.113). Catalysed by o-succinylbenzoate synthase: KR100_15040.
(5) 2-Succinylbenzoate => 2-Succinylbenzoyl-CoA. ATP + 2-Succinylbenzoate + CoA <=> AMP + Diphosphate + 2-Succinylbenzoyl-CoA (R04030, EC 6.2.1.26). Catalysed by o-succinylbenzoate---CoA ligase: KR100_15035.
(6) 2-Succinylbenzoyl-CoA <=> 1,4-Dihydroxy-2-naphthoyl-CoA. 2-Succinylbenzoyl-CoA <=> 1,4-Dihydroxy-2-naphthoyl-CoA + H2O (R07263, EC 4.1.3.36). Catalysed by naphthoate synthase: KR100_07935.
(7) 1,4-Dihydroxy-2-naphthoyl-CoA => 1,4-Dihydroxy-2-naphthoate. 1,4-Dihydroxy-2-naphthoyl-CoA + H2O <=> 1,4-Dihydroxy-2-naphthoate + CoA (R07262, EC 3.1.2.28). Catalysed by 1,4-dihydroxy-2-naphthoyl-CoA hydrolase: KR100_15030.
(8) 1,4-Dihydroxy-2-naphthoate => 2-Carboxy-1,4-naphthoquinone. Reaction R12254. No gene is listed for this step.
(9) 2-Carboxy-1,4-naphthoquinone + Phytyl diphosphate => 2-Phytyl-1,4-naphthoquinone. Phytyl diphosphate + 2-Carboxy-1,4-naphthoquinone <=> 2-Phytyl-1,4-naphthoquinone + Diphosphate + CO2 (R12255, EC 2.5.1.130). Catalysed by 2-carboxy-1,4-naphthoquinone phytyltransferase: KR100_15045.
(10) 2-Phytyl-1,4-naphthoquinone => Demethylphylloquinol. 2-Phytyl-1,4-naphthoquinone + NADPH + H+ <=> Demethylphylloquinol + NADP+ (R11061, EC 1.6.5.12). Catalysed by demethylphylloquinone reductase: KR100_14260.
(11) Demethylphylloquinol => Phylloquinol. Demethylphylloquinol + S-Adenosyl-L-methionine <=> Phylloquinol + S-Adenosyl-L-homocysteine (R04994, EC 2.1.1.329). Catalysed by demethylphylloquinol methyltransferase: KR100_12025.

Further reactions
* 2-Methyl-6-phytylquinol => 2,3-Dimethyl-5-phytylquinol. 2-Methyl-6-phytylquinol + S-Adenosyl-L-methionine <=> 2,3-Dimethyl-5-phytylquinol + S-Adenosyl-L-homocysteine (R07501, EC 2.1.1.295). Catalysed by MPBQ/MSBQ methyltransferase: KR100_02995.
* 6-Geranylgeranyl-2-methylbenzene-1,4-diol => 6-Geranylgeranyl-2,3-dimethylbenzene-1,4-diol. S-Adenosyl-L-methionine + 6-Geranylgeranyl-2-methylbenzene-1,4-diol <=> S-Adenosyl-L-homocysteine + 6-Geranylgeranyl-2,3-dimethylbenzene-1,4-diol (R10710, EC 2.1.1.295). Catalysed by MPBQ/MSBQ methyltransferase: KR100_02995.
* 4-Hydroxybenzoate + all-trans-Polyprenyl diphosphate => 4-Hydroxy-3-polyprenylbenzoate. all-trans-Polyprenyl diphosphate + 4-Hydroxybenzoate <=> 4-Hydroxy-3-polyprenylbenzoate + Diphosphate (R05000, EC 2.5.1.39). Catalysed by 4-hydroxybenzoate polyprenyltransferase: KR100_04705.
* Chorismate <=> 4-Hydroxybenzoate. 4-Hydroxybenzoate + Pyruvate <=> Chorismate (R01302, EC 4.1.3.40). Catalysed by chorismate lyase: KR100_00005.
* 4-Hydroxy-3-polyprenylbenzoate => 2-Polyprenylphenol. 2-Polyprenylphenol + CO2 <=> 4-Hydroxy-3-polyprenylbenzoate (R04985, EC 4.1.1.98). Catalysed by 4-hydroxy-3-polyprenylbenzoate decarboxylase: KR100_08020; flavin prenyltransferase: KR100_08490.
* 2-Polyprenyl-6-methoxyphenol => 2-Methoxy-6-all-trans-polyprenyl-1,4-benzoquinol. 2-Polyprenyl-6-methoxyphenol + Oxygen <=> 2-Methoxy-6-all-trans-polyprenyl-1,4-benzoquinol + H2O (R12658, EC 1.14.13.-). Catalysed by 2-octaprenyl-6-methoxyphenol hydroxylase: KR100_06450.
* 2-Methyl-6-solanyl-1,4-benzoquinol => Plastoquinol-9. S-Adenosyl-L-methionine + 2-Methyl-6-solanyl-1,4-benzoquinol <=> S-Adenosyl-L-homocysteine + Plastoquinol-9 (R10709, EC 2.1.1.295). Catalysed by MPBQ/MSBQ methyltransferase: KR100_02995.
* 2-Polyprenyl-6-methoxyphenol + Oxygen <=> 2-Polyprenyl-6-methoxy-1,4-benzoquinone + H2O (R08773, EC 1.14.13.-). Catalysed by 2-octaprenyl-6-methoxyphenol hydroxylase: KR100_06450.

Compounds on the reference map, across all species
L-Tyrosine; 4-Hydroxybenzoate; p-Coumaroyl-CoA; Chorismate; Geranyl diphosphate; Geranylgeranyl diphosphate; Ubiquinol; Ubiquinone; trans-Cinnamate; Homogentisate; 4-Coumarate; Menaquinone; Isochorismate; 3-(4-Hydroxyphenyl)pyruvate; Phylloquinone; alpha-Tocopherol; gamma-Tocopherol; 2-Succinylbenzoate; 4-Hydroxybenzoyl-CoA; 2-Succinylbenzoyl-CoA; Phylloquinol; 1,4-Dihydroxy-2-naphthoate; (R)-3-(4-Hydroxyphenyl)lactate; 4-(beta-D-Glucosyloxy)benzoate; all-trans-Nonaprenyl diphosphate; Phytyl diphosphate; 2-Polyprenylphenol; (1R,6R)-6-Hydroxy-2-succinylcyclohexa-2,4-diene-1-carboxylate; Menaquinol; all-trans-Polyprenyl diphosphate; 4-Hydroxy-3-polyprenylbenzoate; Vitamin K1 epoxide; Spirodilactone; Geranylhydroquinone; 2-Phytyl-1,4-naphthoquinone; delta-Tocopherol; beta-Tocopherol; alpha-Tocotrienol; beta-Tocotrienol; gamma-Tocotrienol; delta-Tocotrienol; 1,4-Dihydroxy-2-naphthoyl-CoA; 2-Methyl-6-phytylquinol; 2,3-Dimethyl-5-phytylquinol; 2-Succinyl-5-enolpyruvyl-6-hydroxy-3-cyclohexene-1-carboxylate; Plastoquinol-9; Futalosine; Dehypoxanthine futalosine; Cyclic dehypoxanthine futalosine; 1,4-Dihydroxy-6-naphthoate; Shikonin; 2-Polyprenyl-6-hydroxyphenol; 2-Polyprenyl-6-methoxyphenol; 3,4-Dihydroxy-5-polyprenylbenzoate; 3-Methoxy-4-hydroxy-5-polyprenylbenzoate; 2-Polyprenyl-3-methyl-6-methoxy-1,4-benzoquinone; 2-Polyprenyl-3-methyl-5-hydroxy-6-methoxy-1,4-benzoquinone; 2-Methyl-6-solanyl-1,4-benzoquinol; Geranyl-hydroxybenzoate; 3''-Hydroxy-geranylhydroquinone; Deoxyshikonin; Dihydroechinofuran; Dihydroshikonofuran; Demethylmenaquinol; 2-Methoxy-6-all-trans-polyprenyl-1,4-benzoquinol; 5-Methoxy-2-methyl-3-(all-trans-polyprenyl)benzene-1,4-diol; 2,3-Epoxymenaquinone; 6-Geranylgeranyl-2-methylbenzene-1,4-diol; 6-Geranylgeranyl-2,3-dimethylbenzene-1,4-diol; 3-[(1-Carboxyvinyl)oxy]benzoate; 6-Amino-6-deoxyfutalosine; Demethylphylloquinol; 3-Demethylubiquinol; 2-Carboxy-1,4-naphthoquinone

Related pathways
* Oxidative phosphorylation; Phenylalanine, tyrosine and tryptophan biosynthesis; Terpenoid backbone biosynthesis
